A KEGG organism pathway
Organism: Mesomycoplasma hyopneumoniae 168 (Prokaryotes > Bacteria > Mycoplasmatota > Mesomycoplasma)
Projected from a reference pathway through KEGG orthologs, so not all of it need apply to this organism.

## Genes
secY (MHP168_128): Preprotein translocase SecY subunit [K03076]
secE (MHP168_646): preprotein translocase subunit SecE [K03073]
MHP168_709: hypothetical protein [K03075]
secD (MHP168_259): Protein-export membrane protein secD [K12257]
MHP168_705: Putative uncharacterized protein [K03217]
secA (MHP168_088): Protein translocase subunit secA [K03070; EC 7.4.2.8]
ffh (MHP168_057): Signal recognition particle protein [K03106; EC 3.6.5.4]
sipS (MHP168_023): signal peptidase I [K03100; EC 3.4.21.89]
lsp (MHP168_027): Lipoprotein signal peptidase [K03101; EC 3.4.23.36]

The pathway described above: Protein export - Mesomycoplasma hyopneumoniae 168
KEGG pathway mhn03060
Class: Genetic Information Processing > Folding, sorting and degradation

The protein export is the active transport of proteins from the cytoplasm to the exterior of the cell, or to the periplasmic compartment in Gram-negative bacteria. The sec dependent pathway is the general protein export system that transports newly synthesized proteins into or across the cell membrane. The translocation channel is formed from a conserved trimeric membrane protein complex, called the Sec61/SecY complex. The twin-arginine translocation (Tat) pathway is another protein transport system that transports folded proteins in bacteria, archaea, and chloroplasts. Many Tat systems comprise three functionally different membrane proteins, TatA, TatB, and TatC, but TatA and TatE seem to have overlapping functions, with TatA having by far the more important role.
